One subsystem of AGORA2 Staphylococcus aureus M0237, a genome-scale metabolic model of Staphylococcus aureus M0237, version 2.01: 5 reactions and 7 genes.

reaction | equation | compartment | EC | gene rule | PMID
Acetoacetyl Coenzyme A:Acetate Coa-Transferase | Acetoacetate + ATP + CoA → Acetoacetyl-CoA + AMP + Diphosphate | cytosol | 6.2.1.16 | (SY5_RS04810 or SY5_RS06990 or SY5_RS05080) and unknown gene | -
2-Oxobutanoate formate lyase | 2-Oxobutanoate + CoA → Formate + Propanoyl-CoA | cytosol | 2.3.1.54 | SY5_RS05040 | -
Phosphate acetyltransferase | phosphate + Propanoyl-CoA → CoA + Propanoyl phosphate | cytosol | 2.3.1.8 | SY5_RS07055 | -
Propionate kinase | ADP + Propanoyl phosphate ⇌ ATP + Propionate | cytosol | 2.7.2.1 | SY5_RS12880 | -
Acetate Coenzyme A Ligase (ADP-Forming) | ATP + CoA + Propionate → ADP + phosphate + Propanoyl-CoA | cytosol | 6.2.1.13 | SY5_RS12990 and unknown gene | -

Subsystem: Propanoate metabolism